Pathway: Metabolic pathways - Polaribacter pectinis (part 1 of 6)
KEGG pathway ppec01100
Organism: Polaribacter pectinis (Prokaryotes > Bacteria > Bacteroidota > Polaribacter)
The steps and any description are KEGG's general ones. This genome's genes are matched to them by orthology.
Only part of this genome's gene assignments is listed here.
Class: Pathway map

Fatty acid biosynthesis, elongation (module M00083, complete in this genome)
1) Acetyl-[acyl-carrier protein] + Malonyl-[acyl-carrier protein] <=> Acetoacetyl-[acp]. Acetyl-[acyl-carrier protein] + Malonyl-[acyl-carrier protein] <=> Acetoacetyl-[acp] + CO2 + Acyl-carrier protein (R04355, EC 2.3.1.179, 2.3.1.41). Catalysed by 3-oxoacyl-[acyl-carrier-protein] synthase I: H9W90_12405; 3-oxoacyl-[acyl-carrier-protein] synthase II: fabF (H9W90_12350).
2) Acetoacetyl-[acp] <=> (3R)-3-Hydroxybutanoyl-[acyl-carrier protein]. (3R)-3-Hydroxybutanoyl-[acyl-carrier protein] + NADP+ <=> Acetoacetyl-[acp] + NADPH + H+ (R04533, EC 1.1.1.100). Catalysed by 3-oxoacyl-[acyl-carrier protein] reductase: H9W90_01530, fabG (H9W90_07140), H9W90_08145.
3) (3R)-3-Hydroxybutanoyl-[acyl-carrier protein] <=> But-2-enoyl-[acyl-carrier protein]. (3R)-3-Hydroxybutanoyl-[acyl-carrier protein] <=> But-2-enoyl-[acyl-carrier protein] + H2O (R04428, EC 4.2.1.59). Catalysed by 3-hydroxyacyl-[acyl-carrier-protein] dehydratase: H9W90_12410; UDP-3-O-[3-hydroxymyristoyl] N-acetylglucosamine deacetylase / 3-hydroxyacyl-[acyl-carrier-protein] dehydratase: H9W90_07170.
4) But-2-enoyl-[acyl-carrier protein] <=> Butyryl-[acp]. Butyryl-[acp] + NAD+ <=> But-2-enoyl-[acyl-carrier protein] + NADH + H+ (R04429, EC 1.3.1.9). Catalysed by enoyl-[acyl-carrier protein] reductase / trans-2-enoyl-CoA reductase (NAD+): H9W90_02600; enoyl-[acyl-carrier protein] reductase II: H9W90_03375.
5) Butyryl-[acp] + Malonyl-[acyl-carrier protein] <=> 3-Oxohexanoyl-[acp]. Butyryl-[acp] + Malonyl-[acyl-carrier protein] <=> 3-Oxohexanoyl-[acp] + CO2 + Acyl-carrier protein (R04952, EC 2.3.1.179, 2.3.1.41). Catalysed by 3-oxoacyl-[acyl-carrier-protein] synthase I: H9W90_12405; 3-oxoacyl-[acyl-carrier-protein] synthase II: fabF.
6) 3-Oxohexanoyl-[acp] <=> (3R)-3-Hydroxyhexanoyl-[acyl-carrier protein]. (3R)-3-Hydroxyhexanoyl-[acyl-carrier protein] + NADP+ <=> 3-Oxohexanoyl-[acp] + NADPH + H+ (R04953, EC 1.1.1.100). Catalysed by 3-oxoacyl-[acyl-carrier protein] reductase: H9W90_01530, fabG, H9W90_08145.
7) (3R)-3-Hydroxyhexanoyl-[acyl-carrier protein] <=> trans-Hex-2-enoyl-[acp]. (3R)-3-Hydroxyhexanoyl-[acyl-carrier protein] <=> trans-Hex-2-enoyl-[acp] + H2O (R04954, EC 4.2.1.59). Catalysed by 3-hydroxyacyl-[acyl-carrier-protein] dehydratase: H9W90_12410; UDP-3-O-[3-hydroxymyristoyl] N-acetylglucosamine deacetylase / 3-hydroxyacyl-[acyl-carrier-protein] dehydratase: H9W90_07170.
8) trans-Hex-2-enoyl-[acp] <=> Hexanoyl-[acp]. Hexanoyl-[acp] + NAD+ <=> trans-Hex-2-enoyl-[acp] + NADH + H+ (R04955, EC 1.3.1.9). Catalysed by enoyl-[acyl-carrier protein] reductase / trans-2-enoyl-CoA reductase (NAD+): H9W90_02600; enoyl-[acyl-carrier protein] reductase II: H9W90_03375.
9) Hexanoyl-[acp] + Malonyl-[acyl-carrier protein] <=> 3-Oxooctanoyl-[acp]. Hexanoyl-[acp] + Malonyl-[acyl-carrier protein] <=> 3-Oxooctanoyl-[acp] + CO2 + Acyl-carrier protein (R04957, EC 2.3.1.179, 2.3.1.41). Catalysed by 3-oxoacyl-[acyl-carrier-protein] synthase I: H9W90_12405; 3-oxoacyl-[acyl-carrier-protein] synthase II: fabF.
10) 3-Oxooctanoyl-[acp] <=> (3R)-3-Hydroxyoctanoyl-[acyl-carrier protein]. (3R)-3-Hydroxyoctanoyl-[acyl-carrier protein] + NADP+ <=> 3-Oxooctanoyl-[acp] + NADPH + H+ (R04536, EC 1.1.1.100). Catalysed by 3-oxoacyl-[acyl-carrier protein] reductase: H9W90_01530, fabG, H9W90_08145.
11) (3R)-3-Hydroxyoctanoyl-[acyl-carrier protein] <=> trans-Oct-2-enoyl-[acp]. (3R)-3-Hydroxyoctanoyl-[acyl-carrier protein] <=> trans-Oct-2-enoyl-[acp] + H2O (R04537, EC 4.2.1.59). Catalysed by 3-hydroxyacyl-[acyl-carrier-protein] dehydratase: H9W90_12410; UDP-3-O-[3-hydroxymyristoyl] N-acetylglucosamine deacetylase / 3-hydroxyacyl-[acyl-carrier-protein] dehydratase: H9W90_07170.
12) trans-Oct-2-enoyl-[acp] <=> Octanoyl-[acp]. Octanoyl-[acp] + NAD+ <=> trans-Oct-2-enoyl-[acp] + NADH + H+ (R04958, EC 1.3.1.9). Catalysed by enoyl-[acyl-carrier protein] reductase / trans-2-enoyl-CoA reductase (NAD+): H9W90_02600; enoyl-[acyl-carrier protein] reductase II: H9W90_03375.
13) Octanoyl-[acp] + Malonyl-[acyl-carrier protein] <=> 3-Oxodecanoyl-[acp]. Octanoyl-[acp] + Malonyl-[acyl-carrier protein] <=> 3-Oxodecanoyl-[acp] + CO2 + Acyl-carrier protein (R04960, EC 2.3.1.179, 2.3.1.41). Catalysed by 3-oxoacyl-[acyl-carrier-protein] synthase I: H9W90_12405; 3-oxoacyl-[acyl-carrier-protein] synthase II: fabF.
14) 3-Oxodecanoyl-[acp] <=> (3R)-3-Hydroxydecanoyl-[acyl-carrier protein]. (3R)-3-Hydroxydecanoyl-[acyl-carrier protein] + NADP+ <=> 3-Oxodecanoyl-[acp] + NADPH (R04534, EC 1.1.1.100). Catalysed by 3-oxoacyl-[acyl-carrier protein] reductase: H9W90_01530, fabG, H9W90_08145.
15) (3R)-3-Hydroxydecanoyl-[acyl-carrier protein] <=> trans-Dec-2-enoyl-[acp]. (3R)-3-Hydroxydecanoyl-[acyl-carrier protein] <=> trans-Dec-2-enoyl-[acp] + H2O (R04535, EC 4.2.1.59). Catalysed by 3-hydroxyacyl-[acyl-carrier-protein] dehydratase: H9W90_12410; UDP-3-O-[3-hydroxymyristoyl] N-acetylglucosamine deacetylase / 3-hydroxyacyl-[acyl-carrier-protein] dehydratase: H9W90_07170.
16) trans-Dec-2-enoyl-[acp] <=> Decanoyl-[acp]. Decanoyl-[acp] + NAD+ <=> trans-Dec-2-enoyl-[acp] + NADH + H+ (R04961, EC 1.3.1.9). Catalysed by enoyl-[acyl-carrier protein] reductase / trans-2-enoyl-CoA reductase (NAD+): H9W90_02600; enoyl-[acyl-carrier protein] reductase II: H9W90_03375.
17) Decanoyl-[acp] + Malonyl-[acyl-carrier protein] <=> 3-Oxododecanoyl-[acp]. Decanoyl-[acp] + Malonyl-[acyl-carrier protein] <=> 3-Oxododecanoyl-[acp] + CO2 + Acyl-carrier protein (R04963, EC 2.3.1.179, 2.3.1.41). Catalysed by 3-oxoacyl-[acyl-carrier-protein] synthase I: H9W90_12405; 3-oxoacyl-[acyl-carrier-protein] synthase II: fabF.
18) 3-Oxododecanoyl-[acp] <=> (3R)-3-Hydroxydodecanoyl-[acyl-carrier protein]. (3R)-3-Hydroxydodecanoyl-[acyl-carrier protein] + NADP+ <=> 3-Oxododecanoyl-[acp] + NADPH + H+ (R04964, EC 1.1.1.100). Catalysed by 3-oxoacyl-[acyl-carrier protein] reductase: H9W90_01530, fabG, H9W90_08145.
19) (3R)-3-Hydroxydodecanoyl-[acyl-carrier protein] <=> trans-Dodec-2-enoyl-[acp]. (3R)-3-Hydroxydodecanoyl-[acyl-carrier protein] <=> trans-Dodec-2-enoyl-[acp] + H2O (R04965, EC 4.2.1.59). Catalysed by 3-hydroxyacyl-[acyl-carrier-protein] dehydratase: H9W90_12410; UDP-3-O-[3-hydroxymyristoyl] N-acetylglucosamine deacetylase / 3-hydroxyacyl-[acyl-carrier-protein] dehydratase: H9W90_07170.
20) trans-Dodec-2-enoyl-[acp] <=> Dodecanoyl-[acyl-carrier protein]. Dodecanoyl-[acyl-carrier protein] + NAD+ <=> trans-Dodec-2-enoyl-[acp] + NADH + H+ (R04724, EC 1.3.1.9). Catalysed by enoyl-[acyl-carrier protein] reductase / trans-2-enoyl-CoA reductase (NAD+): H9W90_02600; enoyl-[acyl-carrier protein] reductase II: H9W90_03375.
21) Dodecanoyl-[acyl-carrier protein] + Malonyl-[acyl-carrier protein] <=> 3-Oxotetradecanoyl-[acp]. Dodecanoyl-[acyl-carrier protein] + Malonyl-[acyl-carrier protein] <=> 3-Oxotetradecanoyl-[acp] + CO2 + Acyl-carrier protein (R04726, EC 2.3.1.179, 2.3.1.41). Catalysed by 3-oxoacyl-[acyl-carrier-protein] synthase I: H9W90_12405; 3-oxoacyl-[acyl-carrier-protein] synthase II: fabF.
22) 3-Oxotetradecanoyl-[acp] <=> (3R)-3-Hydroxytetradecanoyl-[acyl-carrier protein]. (3R)-3-Hydroxytetradecanoyl-[acyl-carrier protein] + NADP+ <=> 3-Oxotetradecanoyl-[acp] + NADPH + H+ (R04566, EC 1.1.1.100). Catalysed by 3-oxoacyl-[acyl-carrier protein] reductase: H9W90_01530, fabG, H9W90_08145.
23) (3R)-3-Hydroxytetradecanoyl-[acyl-carrier protein] <=> trans-Tetradec-2-enoyl-[acp]. (3R)-3-Hydroxytetradecanoyl-[acyl-carrier protein] <=> trans-Tetradec-2-enoyl-[acp] + H2O (R04568, EC 4.2.1.59). Catalysed by 3-hydroxyacyl-[acyl-carrier-protein] dehydratase: H9W90_12410; UDP-3-O-[3-hydroxymyristoyl] N-acetylglucosamine deacetylase / 3-hydroxyacyl-[acyl-carrier-protein] dehydratase: H9W90_07170.
24) trans-Tetradec-2-enoyl-[acp] <=> Tetradecanoyl-[acp]. Tetradecanoyl-[acp] + NAD+ <=> trans-Tetradec-2-enoyl-[acp] + NADH + H+ (R04966, EC 1.3.1.9). Catalysed by enoyl-[acyl-carrier protein] reductase / trans-2-enoyl-CoA reductase (NAD+): H9W90_02600; enoyl-[acyl-carrier protein] reductase II: H9W90_03375.
25) Tetradecanoyl-[acp] + Malonyl-[acyl-carrier protein] <=> 3-Oxohexadecanoyl-[acp]. Tetradecanoyl-[acp] + Malonyl-[acyl-carrier protein] <=> 3-Oxohexadecanoyl-[acp] + CO2 + Acyl-carrier protein (R04968, EC 2.3.1.179, 2.3.1.41). Catalysed by 3-oxoacyl-[acyl-carrier-protein] synthase I: H9W90_12405; 3-oxoacyl-[acyl-carrier-protein] synthase II: fabF.
26) 3-Oxohexadecanoyl-[acp] <=> (3R)-3-Hydroxypalmitoyl-[acyl-carrier protein]. (3R)-3-Hydroxypalmitoyl-[acyl-carrier protein] + NADP+ <=> 3-Oxohexadecanoyl-[acp] + NADPH + H+ (R04543, EC 1.1.1.100). Catalysed by 3-oxoacyl-[acyl-carrier protein] reductase: H9W90_01530, fabG, H9W90_08145.
27) (3R)-3-Hydroxypalmitoyl-[acyl-carrier protein] <=> trans-Hexadec-2-enoyl-[acp]. (3R)-3-Hydroxypalmitoyl-[acyl-carrier protein] <=> trans-Hexadec-2-enoyl-[acp] + H2O (R04544, EC 4.2.1.59). Catalysed by 3-hydroxyacyl-[acyl-carrier-protein] dehydratase: H9W90_12410; UDP-3-O-[3-hydroxymyristoyl] N-acetylglucosamine deacetylase / 3-hydroxyacyl-[acyl-carrier-protein] dehydratase: H9W90_07170.
28) trans-Hexadec-2-enoyl-[acp] <=> Hexadecanoyl-[acp]. Hexadecanoyl-[acp] + NAD+ <=> trans-Hexadec-2-enoyl-[acp] + NADH + H+ (R04969, EC 1.3.1.9). Catalysed by enoyl-[acyl-carrier protein] reductase / trans-2-enoyl-CoA reductase (NAD+): H9W90_02600; enoyl-[acyl-carrier protein] reductase II: H9W90_03375.

Citrate cycle (TCA cycle, Krebs cycle) (module M00009, complete in this genome)
1) Acetyl-CoA + Oxaloacetate <=> Citrate. Citrate + CoA <=> Acetyl-CoA + H2O + Oxaloacetate (R00351, EC 2.3.3.1). Catalysed by citrate synthase: H9W90_08320.
2) Citrate <=> Isocitrate. Citrate <=> cis-Aconitate + H2O (R01325, EC 4.2.1.3). Catalysed by aconitate hydratase: H9W90_04955. Then: Isocitrate <=> cis-Aconitate + H2O (R01900, EC 4.2.1.3). Catalysed by aconitate hydratase: H9W90_04955. Alternatively: Citrate <=> Isocitrate (R01324, EC 4.2.1.3). Catalysed by aconitate hydratase: H9W90_04955.
3) Isocitrate <=> 2-Oxoglutarate. Isocitrate + NADP+ <=> Oxalosuccinate + NADPH + H+ (R01899, EC 1.1.1.42). Catalysed by isocitrate dehydrogenase: H9W90_06840. Then: Oxalosuccinate <=> 2-Oxoglutarate + CO2 (R00268, EC 1.1.1.42). Catalysed by isocitrate dehydrogenase: H9W90_06840. Alternatively: Isocitrate + NADP+ <=> 2-Oxoglutarate + CO2 + NADPH + H+ (R00267, EC 1.1.1.42). Catalysed by isocitrate dehydrogenase: H9W90_06840.
4) 2-Oxoglutarate + Enzyme N6-(lipoyl)lysine => [Dihydrolipoyllysine-residue succinyltransferase] S-succinyldihydrolipoyllysine. 2-Oxoglutarate + Thiamin diphosphate <=> 3-Carboxy-1-hydroxypropyl-ThPP + CO2 (R00621, EC 1.2.4.2). Catalysed by 2-oxoglutarate dehydrogenase E1 component: H9W90_11400. Then: 3-Carboxy-1-hydroxypropyl-ThPP + Enzyme N6-(lipoyl)lysine <=> [Dihydrolipoyllysine-residue succinyltransferase] S-succinyldihydrolipoyllysine + Thiamin diphosphate (R03316, EC 1.2.4.2). Catalysed by 2-oxoglutarate dehydrogenase E1 component: H9W90_11400. Alternatively: 2-Oxoglutarate + Enzyme N6-(lipoyl)lysine <=> [Dihydrolipoyllysine-residue succinyltransferase] S-succinyldihydrolipoyllysine + CO2 (R01700, EC 1.2.4.2). Catalysed by 2-oxoglutarate dehydrogenase E1 component: H9W90_11400.
5) [Dihydrolipoyllysine-residue succinyltransferase] S-succinyldihydrolipoyllysine => Succinyl-CoA + Enzyme N6-(dihydrolipoyl)lysine. Succinyl-CoA + Enzyme N6-(dihydrolipoyl)lysine <=> CoA + [Dihydrolipoyllysine-residue succinyltransferase] S-succinyldihydrolipoyllysine (R02570, EC 2.3.1.61). Catalysed by 2-oxoglutarate dehydrogenase E2 component (dihydrolipoamide succinyltransferase): H9W90_07605, odhB (H9W90_11395).
6) Enzyme N6-(dihydrolipoyl)lysine <=> Enzyme N6-(lipoyl)lysine. Enzyme N6-(dihydrolipoyl)lysine + NAD+ <=> Enzyme N6-(lipoyl)lysine + NADH + H+ (R07618, EC 1.8.1.4). Catalysed by dihydrolipoyl dehydrogenase: lpdA (H9W90_02940), lpdA (H9W90_10900).
7) Succinyl-CoA <=> Succinate. ATP + Succinate + CoA <=> ADP + Orthophosphate + Succinyl-CoA (R00405, EC 6.2.1.5). Catalysed by succinyl-CoA synthetase alpha subunit: sucD (H9W90_07145); succinyl-CoA synthetase beta subunit: sucC (H9W90_05910).
8) Succinate <=> Fumarate. Quinone + Succinate <=> Hydroquinone + Fumarate (R02164, EC 1.3.5.1). Catalysed by succinate dehydrogenase flavoprotein subunit: H9W90_12375; succinate dehydrogenase iron-sulfur subunit: H9W90_12370; succinate dehydrogenase cytochrome b subunit: H9W90_12380.
9) Fumarate <=> (S)-Malate. (S)-Malate <=> Fumarate + H2O (R01082, EC 4.2.1.2). Catalysed by fumarate hydratase, class II: fumC (H9W90_03000).
10) (S)-Malate <=> Oxaloacetate. (S)-Malate + NAD+ <=> Oxaloacetate + NADH + H+ (R00342, EC 1.1.1.37). Catalysed by malate dehydrogenase: mdh (H9W90_08980). Alternatively: (S)-Malate + Quinone <=> Oxaloacetate + Hydroquinone (R00361, EC 1.1.5.4). Catalysed by malate dehydrogenase (quinone): mqo (H9W90_07355).

Valine/isoleucine biosynthesis, pyruvate => valine / 2-oxobutanoate => isoleucine (module M00019, complete in this genome)
1) Pyruvate <=> (S)-2-Acetolactate. (S)-2-Acetolactate + CO2 <=> 2 Pyruvate (R00226, EC 2.2.1.6). Catalysed by acetolactate synthase I/II/III large subunit: H9W90_04315, ilvB (H9W90_13930); acetolactate synthase I/III small subunit: ilvN (H9W90_13935).
2) (S)-2-Acetolactate <=> 3-Hydroxy-3-methyl-2-oxobutanoic acid (R05071, EC 1.1.1.86). Catalysed by ketol-acid reductoisomerase: ilvC (H9W90_13940).
3) 3-Hydroxy-3-methyl-2-oxobutanoic acid => (R)-2,3-Dihydroxy-3-methylbutanoate. (R)-2,3-Dihydroxy-3-methylbutanoate + NADP+ <=> 3-Hydroxy-3-methyl-2-oxobutanoic acid + NADPH + H+ (R04440, EC 1.1.1.86). Catalysed by ketol-acid reductoisomerase: ilvC.
  Alternative to steps 2-3: (S)-2-Acetolactate => (R)-2,3-Dihydroxy-3-methylbutanoate. (R)-2,3-Dihydroxy-3-methylbutanoate + NADP+ <=> (S)-2-Acetolactate + NADPH + H+ (R04439, EC 1.1.1.86). Catalysed by ketol-acid reductoisomerase: ilvC.
4) (R)-2,3-Dihydroxy-3-methylbutanoate <=> 3-Methyl-2-oxobutanoic acid. (R)-2,3-Dihydroxy-3-methylbutanoate <=> 3-Methyl-2-oxobutanoic acid + H2O (R04441, EC 4.2.1.9). Catalysed by dihydroxy-acid dehydratase: ilvD (H9W90_13925).
5) 3-Methyl-2-oxobutanoic acid <=> L-Valine. L-Valine + 2-Oxoglutarate <=> 3-Methyl-2-oxobutanoic acid + L-Glutamate (R01214, EC 2.6.1.42). Catalysed by branched-chain amino acid aminotransferase: H9W90_00400, H9W90_06485.
6) New starting compound: 2-Oxobutanoate <=> (S)-2-Aceto-2-hydroxybutanoate. Pyruvate + 2-Oxobutanoate <=> (S)-2-Aceto-2-hydroxybutanoate + CO2 (R08648, EC 2.2.1.6). Catalysed by acetolactate synthase I/II/III large subunit: H9W90_04315, ilvB; acetolactate synthase I/III small subunit: ilvN.
7) (S)-2-Aceto-2-hydroxybutanoate <=> (R)-3-Hydroxy-3-methyl-2-oxopentanoate (R05069, EC 1.1.1.86). Catalysed by ketol-acid reductoisomerase: ilvC.
8) (R)-3-Hydroxy-3-methyl-2-oxopentanoate => (R)-2,3-Dihydroxy-3-methylpentanoate. (R)-2,3-Dihydroxy-3-methylpentanoate + NADP+ <=> (R)-3-Hydroxy-3-methyl-2-oxopentanoate + NADPH + H+ (R05068, EC 1.1.1.86). Catalysed by ketol-acid reductoisomerase: ilvC.
9) (R)-2,3-Dihydroxy-3-methylpentanoate <=> (S)-3-Methyl-2-oxopentanoic acid. (R)-2,3-Dihydroxy-3-methylpentanoate <=> (S)-3-Methyl-2-oxopentanoic acid + H2O (R05070, EC 4.2.1.9). Catalysed by dihydroxy-acid dehydratase: ilvD.
10) (S)-3-Methyl-2-oxopentanoic acid <=> L-Isoleucine. L-Isoleucine + 2-Oxoglutarate <=> (S)-3-Methyl-2-oxopentanoic acid + L-Glutamate (R02199, EC 2.6.1.42). Catalysed by branched-chain amino acid aminotransferase: H9W90_00400, H9W90_06485.

De novo purine biosynthesis, PRPP + glutamine => IMP (module M00048, complete in this genome)
1) 5-Phospho-alpha-D-ribose 1-diphosphate + L-Glutamine <=> 5-Phosphoribosylamine. 5-Phosphoribosylamine + Diphosphate + L-Glutamate <=> L-Glutamine + 5-Phospho-alpha-D-ribose 1-diphosphate + H2O (R01072, EC 2.4.2.14). Catalysed by amidophosphoribosyltransferase: H9W90_10305, H9W90_11035.
2) 5-Phosphoribosylamine <=> 5'-Phosphoribosylglycinamide. ATP + 5-Phosphoribosylamine + Glycine <=> ADP + Orthophosphate + 5'-Phosphoribosylglycinamide (R04144, EC 6.3.4.13). Catalysed by phosphoribosylamine---glycine ligase: purD (H9W90_13485).
3) 5'-Phosphoribosylglycinamide <=> 5'-Phosphoribosyl-N-formylglycinamide. 10-Formyltetrahydrofolate + 5'-Phosphoribosylglycinamide <=> Tetrahydrofolate + 5'-Phosphoribosyl-N-formylglycinamide (R04325, EC 2.1.2.2). Catalysed by phosphoribosylglycinamide formyltransferase 1: H9W90_12360.
4) 5'-Phosphoribosyl-N-formylglycinamide <=> 2-(Formamido)-N1-(5'-phosphoribosyl)acetamidine. ATP + 5'-Phosphoribosyl-N-formylglycinamide + L-Glutamine + H2O <=> ADP + Orthophosphate + 2-(Formamido)-N1-(5'-phosphoribosyl)acetamidine + L-Glutamate (R04463, EC 6.3.5.3). Catalysed by phosphoribosylformylglycinamidine synthase: purL (H9W90_05455).
5) 2-(Formamido)-N1-(5'-phosphoribosyl)acetamidine <=> Aminoimidazole ribotide. ATP + 2-(Formamido)-N1-(5'-phosphoribosyl)acetamidine <=> ADP + Orthophosphate + Aminoimidazole ribotide (R04208, EC 6.3.3.1). Catalysed by phosphoribosylformylglycinamidine cyclo-ligase: H9W90_00975.
6) Aminoimidazole ribotide <=> 5-Carboxyamino-1-(5-phospho-D-ribosyl)imidazole. ATP + Aminoimidazole ribotide + HCO3- <=> ADP + Orthophosphate + 5-Carboxyamino-1-(5-phospho-D-ribosyl)imidazole (R07404, EC 6.3.4.18). Catalysed by 5-(carboxyamino)imidazole ribonucleotide synthase: H9W90_10870.
7) 5-Carboxyamino-1-(5-phospho-D-ribosyl)imidazole <=> 1-(5-Phospho-D-ribosyl)-5-amino-4-imidazolecarboxylate (R07405, EC 5.4.99.18). Catalysed by 5-(carboxyamino)imidazole ribonucleotide mutase: purE (H9W90_10875).
8) 1-(5-Phospho-D-ribosyl)-5-amino-4-imidazolecarboxylate <=> 1-(5'-Phosphoribosyl)-5-amino-4-(N-succinocarboxamide)-imidazole. ATP + 1-(5-Phospho-D-ribosyl)-5-amino-4-imidazolecarboxylate + L-Aspartate <=> ADP + Orthophosphate + 1-(5'-Phosphoribosyl)-5-amino-4-(N-succinocarboxamide)-imidazole (R04591, EC 6.3.2.6). Catalysed by phosphoribosylaminoimidazole-succinocarboxamide synthase: H9W90_02595.
9) 1-(5'-Phosphoribosyl)-5-amino-4-(N-succinocarboxamide)-imidazole <=> 1-(5'-Phosphoribosyl)-5-amino-4-imidazolecarboxamide. 1-(5'-Phosphoribosyl)-5-amino-4-(N-succinocarboxamide)-imidazole <=> Fumarate + 1-(5'-Phosphoribosyl)-5-amino-4-imidazolecarboxamide (R04559, EC 4.3.2.2). Catalysed by adenylosuccinate lyase: purB (H9W90_03350).
10) 1-(5'-Phosphoribosyl)-5-amino-4-imidazolecarboxamide <=> 1-(5'-Phosphoribosyl)-5-formamido-4-imidazolecarboxamide. 10-Formyltetrahydrofolate + 1-(5'-Phosphoribosyl)-5-amino-4-imidazolecarboxamide <=> Tetrahydrofolate + 1-(5'-Phosphoribosyl)-5-formamido-4-imidazolecarboxamide (R04560, EC 2.1.2.3). Catalysed by phosphoribosylaminoimidazolecarboxamide formyltransferase / IMP cyclohydrolase: purH (H9W90_11105).
11) 1-(5'-Phosphoribosyl)-5-formamido-4-imidazolecarboxamide <=> IMP. IMP + H2O <=> 1-(5'-Phosphoribosyl)-5-formamido-4-imidazolecarboxamide (R01127, EC 3.5.4.10). Catalysed by phosphoribosylaminoimidazolecarboxamide formyltransferase / IMP cyclohydrolase: purH.

Histidine biosynthesis, PRPP => histidine (module M00026, complete in this genome)
1) 5-Phospho-alpha-D-ribose 1-diphosphate <=> 1-(5-Phospho-D-ribosyl)-ATP. 1-(5-Phospho-D-ribosyl)-ATP + Diphosphate <=> ATP + 5-Phospho-alpha-D-ribose 1-diphosphate (R01071, EC 2.4.2.17). Catalysed by ATP phosphoribosyltransferase: H9W90_04225.
2) 1-(5-Phospho-D-ribosyl)-ATP <=> Phosphoribosyl-AMP. 1-(5-Phospho-D-ribosyl)-ATP + H2O <=> Phosphoribosyl-AMP + Diphosphate (R04035, EC 3.6.1.31). Catalysed by phosphoribosyl-AMP cyclohydrolase / phosphoribosyl-ATP pyrophosphohydrolase: H9W90_04265.
3) Phosphoribosyl-AMP <=> 5-(5-Phospho-D-ribosylaminoformimino)-1-(5-phosphoribosyl)-imidazole-4-carboxamide. Phosphoribosyl-AMP + H2O <=> 5-(5-Phospho-D-ribosylaminoformimino)-1-(5-phosphoribosyl)-imidazole-4-carboxamide (R04037, EC 3.5.4.19). Catalysed by phosphoribosyl-AMP cyclohydrolase / phosphoribosyl-ATP pyrophosphohydrolase: H9W90_04265.
4) 5-(5-Phospho-D-ribosylaminoformimino)-1-(5-phosphoribosyl)-imidazole-4-carboxamide <=> N-(5'-Phospho-D-1'-ribulosylformimino)-5-amino-1-(5''-phospho-D-ribosyl)-4-imidazolecarboxamide (R04640, EC 5.3.1.16). Catalysed by phosphoribosylformimino-5-aminoimidazole carboxamide ribotide isomerase: hisA (H9W90_04255).
5) N-(5'-Phospho-D-1'-ribulosylformimino)-5-amino-1-(5''-phospho-D-ribosyl)-4-imidazolecarboxamide <=> D-erythro-1-(Imidazol-4-yl)glycerol 3-phosphate. N-(5'-Phospho-D-1'-ribulosylformimino)-5-amino-1-(5''-phospho-D-ribosyl)-4-imidazolecarboxamide + L-Glutamine <=> D-erythro-1-(Imidazol-4-yl)glycerol 3-phosphate + 1-(5'-Phosphoribosyl)-5-amino-4-imidazolecarboxamide + L-Glutamate (R04558, EC 4.3.2.10). Catalysed by imidazole glycerol-phosphate synthase subunit HisF: hisF (H9W90_04260); imidazole glycerol-phosphate synthase subunit HisH: hisH (H9W90_04245).
6) D-erythro-1-(Imidazol-4-yl)glycerol 3-phosphate <=> 3-(Imidazol-4-yl)-2-oxopropyl phosphate. D-erythro-1-(Imidazol-4-yl)glycerol 3-phosphate <=> 3-(Imidazol-4-yl)-2-oxopropyl phosphate + H2O (R03457, EC 4.2.1.19). Catalysed by imidazoleglycerol-phosphate dehydratase / histidinol-phosphatase: hisB (H9W90_04240).
7) 3-(Imidazol-4-yl)-2-oxopropyl phosphate <=> L-Histidinol phosphate. L-Histidinol phosphate + 2-Oxoglutarate <=> 3-(Imidazol-4-yl)-2-oxopropyl phosphate + L-Glutamate (R03243, EC 2.6.1.9). Catalysed by histidinol-phosphate aminotransferase: hisC (H9W90_04235).
8) L-Histidinol phosphate <=> L-Histidinol. L-Histidinol phosphate + H2O <=> L-Histidinol + Orthophosphate (R03013, EC 3.1.3.15). Catalysed by imidazoleglycerol-phosphate dehydratase / histidinol-phosphatase: hisB.
9) L-Histidinol <=> L-Histidinal. L-Histidinol + NAD+ <=> L-Histidinal + NADH + H+ (R03012, EC 1.1.1.23). Catalysed by histidinol dehydrogenase: hisD (H9W90_04230).
10) L-Histidinal <=> L-Histidine. L-Histidinal + H2O + NAD+ <=> L-Histidine + NADH + H+ (R01163, EC 1.1.1.23). Catalysed by histidinol dehydrogenase: hisD.

Glycolysis (Embden-Meyerhof pathway), glucose => pyruvate (module M00001, complete in this genome)
1) alpha-D-Glucose <=> alpha-D-Glucose 6-phosphate. Polyphosphate + alpha-D-Glucose <=> Polyphosphate + alpha-D-Glucose 6-phosphate (R02189, EC 2.7.1.63). Catalysed by polyphosphate glucokinase: H9W90_04940.
2) alpha-D-Glucose 6-phosphate <=> D-Fructose 6-phosphate (R13199, EC 5.3.1.9). Catalysed by glucose-6-phosphate isomerase: pgi (H9W90_11745).
3) D-Fructose 6-phosphate <=> D-Fructose 1,6-bisphosphate. ATP + D-Fructose 6-phosphate <=> ADP + D-Fructose 1,6-bisphosphate (R00756, EC 2.7.1.11). Catalysed by 6-phosphofructokinase 1: pfkA (H9W90_07110).
4) D-Fructose 1,6-bisphosphate <=> Glycerone phosphate + D-Glyceraldehyde 3-phosphate (R01068, EC 4.1.2.13). Catalysed by fructose-bisphosphate aldolase, class II: fbaA (H9W90_11185).
5) Glycerone phosphate <=> D-Glyceraldehyde 3-phosphate. D-Glyceraldehyde 3-phosphate <=> Glycerone phosphate (R01015, EC 5.3.1.1). Catalysed by triosephosphate isomerase (TIM): H9W90_00910.
6) D-Glyceraldehyde 3-phosphate <=> 3-Phospho-D-glyceroyl phosphate. D-Glyceraldehyde 3-phosphate + Orthophosphate + NAD+ <=> 3-Phospho-D-glyceroyl phosphate + NADH + H+ (R01061, EC 1.2.1.12). Catalysed by glyceraldehyde 3-phosphate dehydrogenase (phosphorylating): H9W90_06685, gap (H9W90_07105).
7) 3-Phospho-D-glyceroyl phosphate <=> 3-Phospho-D-glycerate. ATP + 3-Phospho-D-glycerate <=> ADP + 3-Phospho-D-glyceroyl phosphate (R01512, EC 2.7.2.3). Catalysed by phosphoglycerate kinase: H9W90_11675.
8) 3-Phospho-D-glycerate <=> 2-Phospho-D-glycerate. 2-Phospho-D-glycerate <=> 3-Phospho-D-glycerate (R01518, EC 5.4.2.12). Catalysed by 2,3-bisphosphoglycerate-independent phosphoglycerate mutase: H9W90_10775.
9) 2-Phospho-D-glycerate <=> Phosphoenolpyruvate. 2-Phospho-D-glycerate <=> Phosphoenolpyruvate + H2O (R00658, EC 4.2.1.11). Catalysed by enolase 1/2/3: eno (H9W90_08325).
10) Phosphoenolpyruvate <=> Pyruvate. ATP + Pyruvate <=> ADP + Phosphoenolpyruvate (R00200, EC 2.7.1.40). Catalysed by pyruvate kinase: pyk (H9W90_12335).

Heme biosynthesis, plants and bacteria, glutamate => heme (module M00121, complete in this genome)
1) L-Glutamate <=> L-Glutamyl-tRNA(Glu). tRNA(Glu) + L-Glutamate + ATP <=> L-Glutamyl-tRNA(Glu) + Diphosphate + AMP (R05578, EC 6.1.1.17). Catalysed by glutamyl-tRNA synthetase: H9W90_12690.
2) L-Glutamyl-tRNA(Glu) <=> (S)-4-Amino-5-oxopentanoate. L-Glutamyl-tRNA(Glu) + NADPH + H+ <=> (S)-4-Amino-5-oxopentanoate + tRNA(Glu) + NADP+ (R04109, EC 1.2.1.70). Catalysed by glutamyl-tRNA reductase: hemA (H9W90_07660).
3) (S)-4-Amino-5-oxopentanoate <=> 5-Aminolevulinate. 5-Aminolevulinate <=> (S)-4-Amino-5-oxopentanoate (R02272, EC 5.4.3.8). Catalysed by glutamate-1-semialdehyde 2,1-aminomutase: hemL (H9W90_07645).
4) 5-Aminolevulinate <=> Porphobilinogen. 2 5-Aminolevulinate <=> Porphobilinogen + 2 H2O (R00036, EC 4.2.1.24). Catalysed by porphobilinogen synthase: hemB (H9W90_07650).
5) Porphobilinogen <=> Hydroxymethylbilane. 4 Porphobilinogen + H2O <=> Hydroxymethylbilane + 4 Ammonia (R00084, EC 2.5.1.61). Catalysed by hydroxymethylbilane synthase: hemC (H9W90_07655).
6) Hydroxymethylbilane <=> Uroporphyrinogen III. Hydroxymethylbilane <=> Uroporphyrinogen III + H2O (R03165, EC 4.2.1.75). Catalysed by uroporphyrinogen-III synthase: H9W90_11410.
7) Uroporphyrinogen III <=> Coproporphyrinogen III. Uroporphyrinogen III <=> Coproporphyrinogen III + 4 CO2 (R03197, EC 4.1.1.37). Catalysed by uroporphyrinogen decarboxylase: hemE (H9W90_07635).
8) Coproporphyrinogen III <=> Protoporphyrinogen IX. Coproporphyrinogen III + Oxygen <=> Protoporphyrinogen IX + 2 CO2 + 2 H2O (R03220, EC 1.3.3.3). Catalysed by coproporphyrinogen III oxidase: hemF (H9W90_07630). Alternatively: Coproporphyrinogen III + 2 S-Adenosyl-L-methionine <=> Protoporphyrinogen IX + 2 CO2 + 2 L-Methionine + 2 5'-Deoxyadenosine (R06895, EC 1.3.98.3). Catalysed by oxygen-independent coproporphyrinogen III oxidase: hemN (H9W90_15165).
9) Protoporphyrinogen IX <=> Protoporphyrin. Reaction R03222 or R09489 or R12605.
10) Protoporphyrin <=> Heme. Protoporphyrin + Fe2+ <=> Heme + 2 H+ (R00310, EC 4.98.1.1). Catalysed by protoporphyrin/coproporphyrin ferrochelatase: hemH (H9W90_07675).

Lysine biosynthesis, DAP aminotransferase pathway, aspartate => lysine (module M00527, complete in this genome)
1) L-Aspartate <=> 4-Phospho-L-aspartate. ATP + L-Aspartate <=> ADP + 4-Phospho-L-aspartate (R00480, EC 2.7.2.4). Catalysed by aspartate kinase: H9W90_11275; bifunctional aspartokinase / homoserine dehydrogenase 1: thrA (H9W90_09710), thrA (H9W90_13905).
2) 4-Phospho-L-aspartate <=> L-Aspartate 4-semialdehyde. L-Aspartate 4-semialdehyde + Orthophosphate + NADP+ <=> 4-Phospho-L-aspartate + NADPH + H+ (R02291, EC 1.2.1.11). Catalysed by aspartate-semialdehyde dehydrogenase: H9W90_13140.
3) L-Aspartate 4-semialdehyde <=> (2S,4S)-4-Hydroxy-2,3,4,5-tetrahydrodipicolinate. L-Aspartate 4-semialdehyde + Pyruvate <=> (2S,4S)-4-Hydroxy-2,3,4,5-tetrahydrodipicolinate + H2O (R10147, EC 4.3.3.7). Catalysed by 4-hydroxy-tetrahydrodipicolinate synthase: H9W90_02680.
4) (2S,4S)-4-Hydroxy-2,3,4,5-tetrahydrodipicolinate <=> 2,3,4,5-Tetrahydrodipicolinate. 2,3,4,5-Tetrahydrodipicolinate + NAD+ + H2O <=> (2S,4S)-4-Hydroxy-2,3,4,5-tetrahydrodipicolinate + NADH + H+ (R04198, EC 1.17.1.8). Catalysed by 4-hydroxy-tetrahydrodipicolinate reductase: dapB (H9W90_02060). Alternatively: 2,3,4,5-Tetrahydrodipicolinate + NADP+ + H2O <=> (2S,4S)-4-Hydroxy-2,3,4,5-tetrahydrodipicolinate + NADPH + H+ (R04199, EC 1.17.1.8). Catalysed by 4-hydroxy-tetrahydrodipicolinate reductase: dapB.
5) 2,3,4,5-Tetrahydrodipicolinate <=> LL-2,6-Diaminoheptanedioate. LL-2,6-Diaminoheptanedioate + 2-Oxoglutarate <=> 2,3,4,5-Tetrahydrodipicolinate + L-Glutamate + H2O (R07613, EC 2.6.1.83). Catalysed by LL-diaminopimelate aminotransferase: H9W90_09600.
6) LL-2,6-Diaminoheptanedioate <=> meso-2,6-Diaminoheptanedioate (R02735, EC 5.1.1.7). Catalysed by diaminopimelate epimerase: H9W90_06695.
7) meso-2,6-Diaminoheptanedioate <=> L-Lysine. meso-2,6-Diaminoheptanedioate <=> L-Lysine + CO2 (R00451, EC 4.1.1.20). Catalysed by diaminopimelate decarboxylase: lysA (H9W90_05050).

Deoxyribonucleotide biosynthesis, ADP/GDP/CDP/UDP => dATP/dGTP/dCTP/dUTP (module M00053, complete in this genome)
1) ADP <=> dADP. dADP + Thioredoxin disulfide + H2O <=> Thioredoxin + ADP (R02017, EC 1.17.4.1). Catalysed by ribonucleoside-diphosphate reductase alpha chain: H9W90_14470; ribonucleoside-diphosphate reductase beta chain: H9W90_14465.
2) dADP <=> dATP. ATP + dADP <=> ADP + dATP (R01137, EC 2.7.4.6). Catalysed by nucleoside-diphosphate kinase: H9W90_03470.
3) New starting compound: GDP <=> dGDP. dGDP + Thioredoxin disulfide + H2O <=> GDP + Thioredoxin (R02019, EC 1.17.4.1). Catalysed by ribonucleoside-diphosphate reductase alpha chain: H9W90_14470; ribonucleoside-diphosphate reductase beta chain: H9W90_14465.
4) dGDP <=> dGTP. ATP + dGDP <=> ADP + dGTP (R01857, EC 2.7.4.6). Catalysed by nucleoside-diphosphate kinase: H9W90_03470.
5) New starting compound: CDP <=> dCDP. dCDP + Thioredoxin disulfide + H2O <=> Thioredoxin + CDP (R02024, EC 1.17.4.1). Catalysed by ribonucleoside-diphosphate reductase alpha chain: H9W90_14470; ribonucleoside-diphosphate reductase beta chain: H9W90_14465.
6) dCDP <=> dCTP. ATP + dCDP <=> ADP + dCTP (R02326, EC 2.7.4.6). Catalysed by nucleoside-diphosphate kinase: H9W90_03470.
7) New starting compound: UDP <=> dUDP. dUDP + Thioredoxin disulfide + H2O <=> Thioredoxin + UDP (R02018, EC 1.17.4.1). Catalysed by ribonucleoside-diphosphate reductase alpha chain: H9W90_14470; ribonucleoside-diphosphate reductase beta chain: H9W90_14465.
8) dUDP <=> dUTP. ATP + dUDP <=> ADP + dUTP (R02331, EC 2.7.4.6). Catalysed by nucleoside-diphosphate kinase: H9W90_03470.

Gluconeogenesis, oxaloacetate => fructose-6P (module M00003, complete in this genome)
1) Oxaloacetate <=> Phosphoenolpyruvate. ATP + Oxaloacetate <=> ADP + Phosphoenolpyruvate + CO2 (R00341, EC 4.1.1.49). Catalysed by phosphoenolpyruvate carboxykinase (ATP): pckA (H9W90_00215), pckA (H9W90_05115).
2) Phosphoenolpyruvate <=> 2-Phospho-D-glycerate. Reaction R00658 (eno), as in step 9 of module M00001.
3) 2-Phospho-D-glycerate <=> 3-Phospho-D-glycerate. Reaction R01518 (H9W90_10775), as in step 8 of module M00001.
4) 3-Phospho-D-glycerate <=> 3-Phospho-D-glyceroyl phosphate. Reaction R01512 (H9W90_11675), as in step 7 of module M00001.
5) 3-Phospho-D-glyceroyl phosphate <=> D-Glyceraldehyde 3-phosphate. Reaction R01061 (H9W90_06685, gap), as in step 6 of module M00001.
6) D-Glyceraldehyde 3-phosphate <=> Glycerone phosphate. Reaction R01015 (H9W90_00910), as in step 5 of module M00001.
7) Glycerone phosphate + D-Glyceraldehyde 3-phosphate <=> D-Fructose 1,6-bisphosphate. Reaction R01068 (fbaA), as in step 4 of module M00001.
8) D-Fructose 1,6-bisphosphate <=> D-Fructose 6-phosphate. D-Fructose 1,6-bisphosphate + H2O <=> D-Fructose 6-phosphate + Orthophosphate (R00762, EC 3.1.3.11). Catalysed by fructose-1,6-bisphosphatase I: fbp (H9W90_08930), fbp (H9W90_11285).

NAD biosynthesis, tryptophan => quinolinate => NAD (module M00912, complete in this genome)
1) L-Tryptophan <=> L-Formylkynurenine. L-Tryptophan + Oxygen <=> L-Formylkynurenine (R00678, EC 1.13.11.11). Catalysed by tryptophan 2,3-dioxygenase: H9W90_11765.
2) L-Formylkynurenine <=> L-Kynurenine. L-Formylkynurenine + H2O <=> Formate + L-Kynurenine (R01959, EC 3.5.1.9). Catalysed by arylformamidase: H9W90_00440.
3) L-Kynurenine <=> 3-Hydroxy-L-kynurenine. L-Kynurenine + Oxygen + NADPH + H+ <=> 3-Hydroxy-L-kynurenine + NADP+ + H2O (R01960, EC 1.14.13.9). Catalysed by kynurenine 3-monooxygenase: H9W90_08180.
4) 3-Hydroxy-L-kynurenine <=> 3-Hydroxyanthranilate. 3-Hydroxy-L-kynurenine + H2O <=> 3-Hydroxyanthranilate + L-Alanine (R02668, EC 3.7.1.3). Catalysed by kynureninase: kynU (H9W90_08185).
5) 3-Hydroxyanthranilate <=> 2-Amino-3-carboxymuconate semialdehyde. 3-Hydroxyanthranilate + Oxygen <=> 2-Amino-3-carboxymuconate semialdehyde (R02665, EC 1.13.11.6). Catalysed by 3-hydroxyanthranilate 3,4-dioxygenase: H9W90_08140.
